Valine, leucine and isoleucine degradation - Aggregatibacter actinomycetemcomitans 624
KEGG pathway aact00280
Organism: Aggregatibacter actinomycetemcomitans 624 (Prokaryotes > Bacteria > other Gammaproteobacteria > Aggregatibacter)
Genes are placed on KEGG's reference pathway by orthology. The organism may not use every step.
Class: Metabolism > Amino acid metabolism

[Reactions]
* L-Leucine <=> 4-Methyl-2-oxopentanoate. L-Leucine + 2-Oxoglutarate <=> 4-Methyl-2-oxopentanoate + L-Glutamate (R01090, EC 2.6.1.42). Catalysed by branched-chain amino acid aminotransferase: ACT75_00925.
* Enzyme N6-(dihydrolipoyl)lysine => Enzyme N6-(lipoyl)lysine. Enzyme N6-(dihydrolipoyl)lysine + NAD+ <=> Enzyme N6-(lipoyl)lysine + NADH + H+ (R07618, EC 1.8.1.4). Catalysed by dihydrolipoyl dehydrogenase: ACT75_01210.
* Acetyl-CoA <=> Acetoacetyl-CoA. 2 Acetyl-CoA <=> CoA + Acetoacetyl-CoA (R00238, EC 2.3.1.9). Catalysed by acetyl-CoA C-acetyltransferase: ACT75_03790.
* L-Valine <=> 3-Methyl-2-oxobutanoic acid. L-Valine + 2-Oxoglutarate <=> 3-Methyl-2-oxobutanoic acid + L-Glutamate (R01214, EC 2.6.1.42). Catalysed by branched-chain amino acid aminotransferase: ACT75_00925.
* 2-Methyl-3-oxopropanoate => Propanoyl-CoA. 2-Methyl-3-oxopropanoate + CoA + NAD+ <=> Propanoyl-CoA + CO2 + NADH + H+ (R00922, EC 1.2.1.27). Catalysed by malonate-semialdehyde dehydrogenase (acetylating) / methylmalonate-semialdehyde dehydrogenase: ACT75_02240.
* L-Isoleucine <=> (S)-3-Methyl-2-oxopentanoic acid. L-Isoleucine + 2-Oxoglutarate <=> (S)-3-Methyl-2-oxopentanoic acid + L-Glutamate (R02199, EC 2.6.1.42). Catalysed by branched-chain amino acid aminotransferase: ACT75_00925.
